A KEGG organism pathway
Organism: Leptolyngbya sp. BL0902 (Prokaryotes > Bacteria > Cyanobacteriota > Leptolyngbya)
Projected from a reference pathway through KEGG orthologs, so not all of it need apply to this organism.
Only part of this genome's gene assignments is listed here.

[Reaction sequence 1 (genes listed for only part of it)]
Step 1: 3-Methyl-2-oxobutanoic acid + Acetyl-CoA => alpha-Isopropylmalate. Reaction R01213.
Step 2: alpha-Isopropylmalate <=> (2R,3S)-3-Isopropylmalate. alpha-Isopropylmalate <=> 2-Isopropylmaleate + H2O (R03968, EC 4.2.1.33). Catalysed by 3-isopropylmalate/(R)-2-methylmalate dehydratase large subunit: GFS31_31890. Then: (2R,3S)-3-Isopropylmalate <=> 2-Isopropylmaleate + H2O (R04001, EC 4.2.1.33). Catalysed by 3-isopropylmalate/(R)-2-methylmalate dehydratase large subunit: GFS31_31890.
Step 3: (2R,3S)-3-Isopropylmalate => 4-Methyl-2-oxopentanoate. Reaction R04426 then R01652.

[Further reactions]
* Pyruvate => (S)-2-Acetolactate. (S)-2-Acetolactate + CO2 <=> 2 Pyruvate (R00226, EC 2.2.1.6). Catalysed by acetolactate synthase I/III small subunit: GFS31_17770.
* 3-Methyl-2-oxobutanoic acid => L-Valine. L-Valine + 2-Oxoglutarate <=> 3-Methyl-2-oxobutanoic acid + L-Glutamate (R01214, EC 2.6.1.42). Catalysed by branched-chain amino acid aminotransferase: GFS31_05330.
* 2-Oxobutanoate => (S)-2-Aceto-2-hydroxybutanoate. Pyruvate + 2-Oxobutanoate <=> (S)-2-Aceto-2-hydroxybutanoate + CO2 (R08648, EC 2.2.1.6). Catalysed by acetolactate synthase I/III small subunit: GFS31_17770.
* (S)-3-Methyl-2-oxopentanoic acid => L-Isoleucine. L-Isoleucine + 2-Oxoglutarate <=> (S)-3-Methyl-2-oxopentanoic acid + L-Glutamate (R02199, EC 2.6.1.42). Catalysed by branched-chain amino acid aminotransferase: GFS31_05330.
* (R)-2-Methylmalate => 2-Methylmaleate. (R)-2-Methylmalate <=> 2-Methylmaleate + H2O (R03896, EC 4.2.1.35). Catalysed by 3-isopropylmalate/(R)-2-methylmalate dehydratase large subunit: GFS31_31890.
* 2-Methylmaleate => D-erythro-3-Methylmalate. 2-Methylmaleate + H2O <=> D-erythro-3-Methylmalate (R03898, EC 4.2.1.35). Catalysed by 3-isopropylmalate/(R)-2-methylmalate dehydratase large subunit: GFS31_31890.
* L-Leucine <=> 4-Methyl-2-oxopentanoate. L-Leucine + 2-Oxoglutarate <=> 4-Methyl-2-oxopentanoate + L-Glutamate (R01090, EC 2.6.1.42). Catalysed by branched-chain amino acid aminotransferase: GFS31_05330.

Name of this pathway: Valine, leucine and isoleucine biosynthesis - Leptolyngbya sp. BL0902
KEGG pathway lepb00290
Class: Metabolism > Amino acid metabolism

[Modules complete in this genome]
* Valine/isoleucine biosynthesis, pyruvate => valine / 2-oxobutanoate => isoleucine (M00019)
* Isoleucine biosynthesis, threonine => 2-oxobutanoate => isoleucine (M00570)
* Leucine biosynthesis, 2-oxoisovalerate => 2-oxoisocaproate (M00432)
